Transport, Outer Membrane in an organism or community that the file does not name
Subsystem of iSF_1195 (pascalaldo/bigg_models_data), a genome-scale metabolic model of an organism or community that the file does not name. It holds 45 reactions and 22 genes.

reaction | equation | compartment | EC | gene rule | PMID
1,4-alpha-D-glucan transport via diffusion (extracellular to periplasm) irreversible | 1,4-alpha-D-glucan [extracellular space] => 1,4-alpha-D-glucan [periplasm] | several | 2.4.1.161 | SF4169 | -
N-acetylneuraminate transport via diffusion (extracellular to periplasm) | N-Acetylneuraminate [extracellular space] <=> N-Acetylneuraminate [periplasm] | several | - | SF4211 or SF0926 or SF2299 | -
adenosine transport via diffusion (extracellular to periplasm) | Adenosine [extracellular space] <=> Adenosine [periplasm] | several | - | SF0348 | -
Adenosylcobalimin transport via ton system (extermal) | H+ [periplasm] + Adenosylcobalamin [extracellular space] => H+ [cytosol] + Adenosylcobalamin [periplasm] | several | - | SF4048 and (SF1255 and SF3050 and SF3051) | -
aerobactin secretion (to extracellular) | aerobactin minus Fe3 [periplasm] + H+ [periplasm] => H+ [cytosol] + aerobactin minus Fe3 [extracellular space] | several | - | - | -
aerobactin transport via ton system (extracellular) | H+ [periplasm] + Aerobactin [extracellular space] => H+ [cytosol] + Aerobactin [periplasm] | several | - | - | -
Cobinamide transport via ton system (extermal) | H+ [periplasm] + Cobinamide [extracellular space] => H+ [cytosol] + Cobinamide [periplasm] | several | - | SF4048 and (SF1255 and SF3050 and SF3051) | -
Cob(1)alamin transport via ton system (extermal) | H+ [periplasm] + Cob(I)alamin [extracellular space] => H+ [cytosol] + Cob(I)alamin [periplasm] | several | - | SF4048 and (SF1255 and SF3050 and SF3051) | -
Chloramphenicol transport via TolC system | H+ [periplasm] + Chloramphenicol [periplasm] => Chloramphenicol [extracellular space] + H+ [cytosol] | several | - | SF0408 and SF2512 and SF3075 | -
copper transport out via proton antiport | Cu+ [cytosol] + H+ [extracellular space] => H+ [cytosol] + Cu+ [extracellular space] | several | - | SF0473 and SF0474 and cusB and SF0481 | -
deoxyadenosine transport via diffusion (extracellular to periplasm) | Deoxyadenosine [extracellular space] <=> Deoxyadenosine [periplasm] | several | - | SF0348 | -
deoxycytidine transport via diffusion (extracellular to periplasm) | Deoxycytidine [extracellular space] <=> Deoxycytidine [periplasm] | several | - | SF0348 | -
Fatty acid (dodecanoate) transport via facilitated irreversible diffusion (extracellular to periplasm) | Dodecanoate (n-C12:0) [extracellular space] => Dodecanoate (n-C12:0) [periplasm] | several | - | SF2421 | -
Doxorubicin transport via TolC system | doxorubicin [periplasm] + H+ [periplasm] => H+ [cytosol] + doxorubicin [extracellular space] | several | - | SF0408 and SF2512 and SF3075 | -
deoxyuridine transport via diffusion (extracellular to periplasm) | Deoxyuridine [extracellular space] <=> Deoxyuridine [periplasm] | several | - | SF0348 | -
ferric 2,3-dihydroxybenzoylserine transport via ton system (extracellular) | H+ [periplasm] + ferric 2,3-dihydroxybenzoylserine [extracellular space] => H+ [cytosol] + ferric 2,3-dihydroxybenzoylserine [periplasm] | several | - | fiu and SF1255 and SF3050 and SF3051 | -
Fe(III)hydroxamine transport via ton system (extracellular) | Fe(III)hydroxamate [extracellular space] + H+ [periplasm] => H+ [cytosol] + Fe(III)hydroxamate [periplasm] | several | - | SF0142 and (SF1255 and SF3050 and SF3051) | -
ferrichrome transport via ton system (extracellular) | H+ [periplasm] + Ferrichrome [extracellular space] => H+ [cytosol] + Ferrichrome [periplasm] | several | - | SF0142 and (SF1255 and SF3050 and SF3051) | -
Fe-enterobactin transport via ton system (extracellular) | H+ [periplasm] + Fe-enterobactin [extracellular space] => Fe-enterobactin [periplasm] + H+ [cytosol] | several | - | SF0496 and (SF1255 and SF3050 and SF3051) | -
ferroxamine transport via ton system (extracellular) | H+ [periplasm] + ferroxamine [extracellular space] => ferroxamine [periplasm] + H+ [cytosol] | several | - | SF0142 and (SF1255 and SF3050 and SF3051) | -
Fusidic acid transport via TolC system | H+ [periplasm] + fusidic acid [periplasm] => H+ [cytosol] + fusidic acid [extracellular space] | several | - | SF0408 and SF2512 and SF3075 | -
D-glucose transport via diffusion (extracellular to periplasm) irreversible | D-Glucose [extracellular space] => D-Glucose [periplasm] | several | - | SF4169 | -
Guanine transport via diffusion (extracellular to periplasm) | Guanine [extracellular space] <=> Guanine [periplasm] | several | - | SF0348 | -
Hexadecanoate transport via facilitated irreversible diffusion (extracellular to periplasm) | Hexadecanoate (n-C16:0) [extracellular space] => Hexadecanoate (n-C16:0) [periplasm] | several | - | SF2421 | -
Hexadecenoate transport via facilitated irreversible diffusion (extracellular to periplasm) | Hexadecenoate (n-C16:1) [extracellular space] => Hexadecenoate (n-C16:1) [periplasm] | several | - | SF2421 | -
inosine transport via diffusion (extracellular to periplasm) | Inosine [extracellular space] <=> Inosine [periplasm] | several | - | SF0348 | -
maltohexaose transport via diffusion (extracellular to periplasm) irreversible | Maltohexaose [extracellular space] => Maltohexaose [periplasm] | several | - | SF4169 | -
maltopentaoseMaltotriose transport via diffusion (extracellular to periplasm) irreversible | Maltopentaose [extracellular space] => Maltopentaose [periplasm] | several | - | SF4169 | -
Maltotriose transport via diffusion (extracellular to periplasm) irreversible | Maltotriose [extracellular space] => Maltotriose [periplasm] | several | - | SF4169 | -
maltotetraoseMaltotriose transport via diffusion (extracellular to periplasm) irreversible | Maltotetraose [extracellular space] => Maltotetraose [periplasm] | several | - | SF4169 | -
maltoseMaltotriose transport via diffusion (extracellular to periplasm) irreversible | Maltose [extracellular space] => Maltose [periplasm] | several | - | SF4169 | -
Minocycline transport via TolC system | H+ [periplasm] + minocycline [periplasm] => H+ [cytosol] + minocycline [extracellular space] | several | - | SF0408 and SF2512 and SF3075 | -
myo-inositol phosphate transport via diffusion (extracellular to periplasm) | myo-Inositol hexakisphosphate [extracellular space] => myo-Inositol hexakisphosphate [periplasm] | several | - | - | -
Octadecanoate transport via facilitated irreversible diffusion (extracellular to periplasm) | octadecanoate (n-C18:0) [extracellular space] => octadecanoate (n-C18:0) [periplasm] | several | - | SF2421 | -
Octadecenoate (n-C18:1) transport via facilitated irreversible diffusion (extracellular to periplasm) | octadecenoate (n-C18:1) [extracellular space] => octadecenoate (n-C18:1) [periplasm] | several | - | SF2421 | -
protoheme transport irreversible out via diffusion (periplasm to extracellular) | Protoheme [periplasm] => Protoheme [extracellular space] | several | - | - | -
Tetradecanoate transport via facilitated irreversible diffusion (extracellular to periplasm) | tetradecanoate (n-C14:0) [extracellular space] => tetradecanoate (n-C14:0) [periplasm] | several | - | SF2421 | -
Tetradecenoate transport via facilitated irreversible diffusion (extracellular to periplasm) | tetradecenoate (n-C14:1) [extracellular space] => tetradecenoate (n-C14:1) [periplasm] | several | - | SF2421 | -
Tetracycline transport via TolC system | H+ [periplasm] + tetracycline [periplasm] => H+ [cytosol] + tetracycline [extracellular space] | several | - | SF0408 and SF2512 and SF3075 | -
uridine transport via diffusion (extracellular to periplasm) | Uridine [extracellular space] <=> Uridine [periplasm] | several | - | SF0348 | -
4-hydroxyphenylacetate transport via diffusion (extracellular to periplasm) | 4-Hydroxyphenylacetate [extracellular space] <=> 4-Hydroxyphenylacetate [periplasm] | several | - | SF0289 or SF0926 or ompN or SF2299 | -
Novobiocin transport via diffusion (extracellular to periplasm) | novobiocin [extracellular space] <=> novobiocin [periplasm] | several | - | none (spontaneous) | -
Novobiocin transport via TolC system | H+ [periplasm] + novobiocin [periplasm] => H+ [cytosol] + novobiocin [extracellular space] | several | - | SF0408 and SF2512 and SF3075 | -
Rifampin transport via diffusion (extracellular to periplasm) | rifampin [extracellular space] <=> rifampin [periplasm] | several | - | none (spontaneous) | -
Rifampin transport via TolC system | H+ [periplasm] + rifampin [periplasm] => H+ [cytosol] + rifampin [extracellular space] | several | - | SF0408 and SF2512 and SF3075 | -

Genes: SF4169, SF4211, SF0926, SF2299, SF0348, SF4048, SF1255, SF3050, SF3051, SF0408, SF2512, SF3075, SF0473, SF0474, cusB, SF0481, SF2421, fiu, SF0142, SF0496, SF0289, ompN